metaCycRxns (SysBioChalmers/RAVEN): lactate biosynthesis (archaea)
Organism: an organism or community that the file does not name
5 reactions.

- L-Fuculose1-phosphate => Glycerone-phosphate + L-Lactaldehyde. L-Fuculose-1-phosphate lactaldehyde-lyase (EC 4.1.2.17), no gene assigned.
- L-Lactaldehyde + NAD + H2O => L-Lactate + NADH + 2 H+. (S)-lactaldehyde:NAD+ oxidoreductase (EC 1.2.1.22), no gene assigned.
- Glyceraldehyde3-phosphate => enolaldehyde + Phosphate. RXN-8075, no gene assigned.
- enolaldehyde => 2-Oxopropanal. RXN-10054, no gene assigned.
- 2-Oxopropanal + Reduced-Factor-F420 => L-Lactaldehyde + Oxidized-Factor-F420. methylglyoxal reductase (F420-dependent) (EC 1.1.98.5), no gene assigned. PMID 18363381.